EMBL GEMs Rubrobacter aplysinae RV113: Pentose phosphate pathway
Organism: Rubrobacter aplysinae RV113
13 reactions and 10 genes.
The model file names no subsystems; reactions are grouped by the subsystem or pathway that their identifiers have in BiGG, VMH, KEGG or MetaCyc, so a group may be only a fragment of its pathway.

1. Glucose 6-phosphate dehydrogenase (G6PDH2r), EC 1.1.1.49
   D-Glucose 6-phosphate + NADP+ <=> 6-phospho-D-glucono-1,5-lactone + H+ + NADPH  (cytosol)
   Genes: WP_084709340.1

2. 6-phosphogluconolactonase (PGL), EC 3.1.1.31
   6-phospho-D-glucono-1,5-lactone + H2O => 6-Phospho-D-gluconate + H+  (cytosol)
   Genes: WP_047864763.1

3. Phosphogluconate dehydrogenase (GND), EC 1.1.1.44
   6-Phospho-D-gluconate + NADP+ => CO2 + NADPH + D-Ribulose 5-phosphate  (cytosol)
   Genes: WP_047864761.1

4. Ribulose 5-phosphate 3-epimerase (RPE), EC 5.1.3.1
   D-Ribulose 5-phosphate <=> D-Xylulose 5-phosphate  (cytosol)
   Genes: WP_047865848.1 or WP_084709337.1

5. Transketolase (TKT1), EC 2.2.1.1
   Alpha-D-Ribose 5-phosphate + D-Xylulose 5-phosphate <=> Glyceraldehyde 3-phosphate + Sedoheptulose 7-phosphate  (cytosol)
   Genes: WP_047864760.1

6. Transaldolase (TALA), EC 2.2.1.2
   Glyceraldehyde 3-phosphate + Sedoheptulose 7-phosphate <=> D-Erythrose 4-phosphate + D-Fructose 6-phosphate  (cytosol)
   Genes: WP_047864759.1

7. Sedoheptulose 1,7-bisphosphate D-glyceraldehyde-3-phosphate-lyase (FBA3), EC 4.1.2.13
   Sedoheptulose 1,7-bisphosphate <=> Dihydroxyacetone phosphate + D-Erythrose 4-phosphate  (cytosol)

8. Transketolase (TKT2), EC 2.2.1.1
   D-Erythrose 4-phosphate + D-Xylulose 5-phosphate <=> D-Fructose 6-phosphate + Glyceraldehyde 3-phosphate  (cytosol)
   Genes: WP_047864760.1

9. Phosphofructokinase (s7p) (PFK_3), EC 2.7.1.11
   ATP + Sedoheptulose 7-phosphate => ADP + H+ + Sedoheptulose 1,7-bisphosphate  (cytosol)

10. Sedoheptulose-bisphosphatase (SBP), EC 3.1.3.37
   H2O + Sedoheptulose 1,7-bisphosphate => Phosphate + Sedoheptulose 7-phosphate  (cytosol)
   Genes: WP_047864994.1

11. Ribose-5-phosphate isomerase (RPI), EC 5.3.1.6
   Alpha-D-Ribose 5-phosphate <=> D-Ribulose 5-phosphate  (cytosol)
   Genes: WP_047864748.1

12. Glucose 6 phosphate isomerase (G6PI), EC 5.3.1.9
   D-Glucose 6-phosphate <=> Beta D glucose 6 phosphate  (cytosol)
   Genes: WP_084709338.1

13. Beta-D-Glucose-6-phosphate NADP+ 1-oxoreductase (G6PBDH), EC 1.1.1.49
   NADP+ + Beta D glucose 6 phosphate => 6-phospho-D-glucono-1,5-lactone + H+ + NADPH  (cytosol)
   Genes: WP_084709340.1